One subsystem of 1261066.4 (emmamglass/bacterialvaginosis_interactions), a genome-scale metabolic model of Gardnerella vaginalis JCP8108: 4 reactions and 3 genes.
The model file names no subsystems; reactions are grouped by the subsystem or pathway that their identifiers have in BiGG, VMH, KEGG or MetaCyc, so a group may be only a fragment of its pathway.
Gene identifiers with a prefix, such as gvh:HMPREF9231_0304, appear to be sequence matches in KEGG and can belong to other species.

1. Propionyl-Coa Carboxylase, EC 6.4.1.3
   ATP + Propionyl-CoA + H2CO3 => D-methylmalonyl-CoA + ADP + Phosphate + H+  (cytosol)
   Genes: gvh:HMPREF9231_0304 or gvg:HMPREF0421_21230

2. Valine Transaminase, EC 2.6.1.42, 2.6.1.6
   L-Valine + 2-Oxoglutarate <=> 3-Methyl-2-oxobutanoate + L-Glutamate  (cytosol)
   Genes: gvg:HMPREF0421_20722

3. Isoleucine Transaminase, EC 2.6.1.42
   L-Isoleucine + 2-Oxoglutarate <=> 3MOP + L-Glutamate  (cytosol)
   Genes: gvg:HMPREF0421_20722

4. BRANCHED-CHAINAMINOTRANSFERLEU-RXN, EC 2.6.1.42, 2.6.1.6, 2.6.1.67
   L-Leucine + 2-Oxoglutarate <=> 4MOP + L-Glutamate  (cytosol)
   Genes: gvg:HMPREF0421_20722

Genes: gvh:HMPREF9231_0304, gvg:HMPREF0421_21230, gvg:HMPREF0421_20722

Subsystem: Valine, leucine and isoleucine degradation